# De Novo Triacylglycerol Biosynthesis TG(14:0/16:1(9Z)/18:1(9Z)) (SMP0088028, PW089047)

Organism: Rattus norvegicus
Category: Metabolic

## Summary
A triglyceride (TG, triacylglycerol, TAG, or triacylglyceride) is an ester derived from glycerol and three fatty acids. Triglycerides are the main constituents of body fat in humans and other animals, as well as vegetable fat. They are also present in the blood to enable the bidirectional transference of adipose fat and blood glucose from the liver, and are a major component of human skin oils (Wikipedia). De novo biosynthesis of triglycerides is also known as the phosphatidic acid pathway, and it is mainly associated with the liver and adipose tissue. All membrane-localized enzymes are coloured dark green in the image. First, dihydroxyacetone phosphate (or glycerone phosphate) from glycolysis is used by the cytosolic enzyme glycerol-3-phosphate dehydrogenase [NAD(+)] to synthesize sn-glycerol 3-phosphate. Second, the mitochondrial outer membrane enzyme glycerol-3-phosphate acyltransferase esterifies an acyl-group to the sn-1 position of sn-glycerol 3-phosphate to form 1-acyl-sn-glycerol 3-phosphate (lysophosphatidic acid or LPA). The next three steps are localized to the endoplasmic reticulum membrane. The enzyme 1-acyl-sn-glycerol-3-phosphate acyltransferase converts LPA into phosphatidic acid (1,2-diacyl-sn-glycerol 3-phosphate) by esterifying an acyl-group to the sn-2 position of the glycerol backbone. Next, magnesium-dependent phosphatidate phosphatase catalyzes the conversion of phosphatidic acid into diacylglycerol. Last, the enzyme diacylglycerol O-acyltransferase synthesizes triacylglycerol from diacylglycerol and a fatty acyl-CoA.

## Proteins
Glycerol-3-phosphate dehydrogenase [NAD(+)] (Gpd1l, D3ZAP9); Glycerol-3-phosphate acyltransferase 2, mitochondrial (Gpat2, D3ZI76); 1-acylglycerol-3-phosphate O-acyltransferase 1; Lipin 2; Diacylglycerol O-acyltransferase 1 (Dgat1, Q9ERM3)

## Metabolites
Coenzyme A; DG(14:0/16:1(9Z)/0:0); Dihydroxyacetone phosphate; Glycerol 3-phosphate; Hydrogen Ion; LPA(14:0/0:0); NAD; NADH; Oleoyl-CoA; PA(14:0/16:1(9Z)); Palmitoleyl-CoA; Phosphate; TG(14:0/16:1(9Z)/18:1(9Z)); Tetradecanoyl-CoA; Water

## Reactions
1. NADH + Dihydroxyacetone phosphate + Hydrogen Ion => NAD + Glycerol 3-phosphate; catalysed by Glycerol-3-phosphate dehydrogenase [NAD(+)], cytoplasmic (Gpd1l)
2. Tetradecanoyl-CoA + Glycerol 3-phosphate => Coenzyme A + LPA(14:0/0:0); catalysed by Glycerol-3-phosphate acyltransferase 2, mitochondrial (Gpat2)
3. Transport: LPA(14:0/0:0) [Mitochondrial Outer Membrane] => LPA(14:0/0:0) [Endoplasmic Reticulum Membrane]
4. LPA(14:0/0:0) + Palmitoleyl-CoA => Coenzyme A + PA(14:0/16:1(9Z)); catalysed by 1-acylglycerol-3-phosphate O-acyltransferase 1
5. Water + PA(14:0/16:1(9Z)) => DG(14:0/16:1(9Z)/0:0) + Phosphate; catalysed by Lipin 2
6. Oleoyl-CoA + DG(14:0/16:1(9Z)/0:0) => Coenzyme A + TG(14:0/16:1(9Z)/18:1(9Z)); catalysed by Diacylglycerol O-acyltransferase (Dgat1)

## Linked pathways
Glycolysis via Dihydroxyacetone phosphate